A KEGG organism pathway
Organism: Formosa sp. Hel1_33_131 (Prokaryotes > Bacteria > Bacteroidota > Formosa)
Derived from the reference map by orthology, which does not show that the pathway is active here.

Reaction sequence 1:
1) D-Ribulose 5-phosphate => D-Arabinose 5-phosphate. D-Arabinose 5-phosphate <=> D-Ribulose 5-phosphate (R01530, EC 5.3.1.13). Catalysed by arabinose-5-phosphate isomerase: FORMB_02030.
2) D-Arabinose 5-phosphate => 3-Deoxy-D-manno-octulosonate 8-phosphate. 3-Deoxy-D-manno-octulosonate 8-phosphate + Orthophosphate <=> Phosphoenolpyruvate + D-Arabinose 5-phosphate + H2O (R03254, EC 2.5.1.55). Catalysed by 2-dehydro-3-deoxyphosphooctonate aldolase (KDO 8-P synthase): FORMB_21010.
3) 3-Deoxy-D-manno-octulosonate 8-phosphate => 3-Deoxy-D-manno-octulosonate. 3-Deoxy-D-manno-octulosonate 8-phosphate + H2O <=> 3-Deoxy-D-manno-octulosonate + Orthophosphate (R03350, EC 3.1.3.45). Catalysed by 3-deoxy-D-manno-octulosonate 8-phosphate phosphatase (KDO 8-P phosphatase): FORMB_01180.
4) 3-Deoxy-D-manno-octulosonate => CMP-3-deoxy-D-manno-octulosonate. CTP + 3-Deoxy-D-manno-octulosonate <=> Diphosphate + CMP-3-deoxy-D-manno-octulosonate (R03351, EC 2.7.7.38). Catalysed by 3-deoxy-manno-octulosonate cytidylyltransferase (CMP-KDO synthetase): FORMB_25960.

Reaction sequence 2:
1) D-Glucose 1-phosphate => dTDP-glucose. dTTP + D-Glucose 1-phosphate <=> Diphosphate + dTDP-glucose (R02328, EC 2.7.7.24). Catalysed by glucose-1-phosphate thymidylyltransferase: FORMB_06560.
2) dTDP-glucose => dTDP-4-oxo-6-deoxy-D-glucose. dTDP-glucose <=> dTDP-4-oxo-6-deoxy-D-glucose + H2O (R06513, EC 4.2.1.46). Catalysed by dTDP-glucose 4,6-dehydratase: FORMB_06570, FORMB_13030.
3) dTDP-4-oxo-6-deoxy-D-glucose <=> dTDP-4-dehydro-beta-L-rhamnose (R06514, EC 5.1.3.13). Catalysed by dTDP-4-dehydrorhamnose 3,5-epimerase: FORMB_12830.
4) dTDP-4-dehydro-beta-L-rhamnose => dTDP-L-rhamnose. dTDP-L-rhamnose + NADP+ <=> dTDP-4-dehydro-beta-L-rhamnose + NADPH + H+ (R02777, EC 1.1.1.133). Catalysed by dTDP-4-dehydrorhamnose reductase: FORMB_12840.

Reaction sequence 3:
1) UDP-N-acetyl-alpha-D-glucosamine => UDP-N-acetyl-2-amino-2-deoxy-D-glucuronate. UDP-N-acetyl-alpha-D-glucosamine + 2 NAD+ + H2O <=> UDP-N-acetyl-2-amino-2-deoxy-D-glucuronate + 2 NADH + 2 H+ (R00421, EC 1.1.1.136). Catalysed by UDP-N-acetyl-D-glucosamine/UDP-N-acetyl-D-galactosamine dehydrogenase: FORMB_06610.
2) UDP-N-acetyl-2-amino-2-deoxy-D-glucuronate <=> UDP-N-acetyl-D-galactosaminuronic acid (R08706, EC 5.1.3.45). Catalysed by UDP-N-acetylglucosamine/UDP-N-acetyl-alpha-D-glucosaminouronate 4-epimerase: FORMB_06600.
3) From the substrate of step 1: UDP-N-acetyl-alpha-D-glucosamine <=> UDP-N-acetyl-D-galactosamine (R00418, EC 5.1.3.7). Catalysed by UDP-N-acetylglucosamine/UDP-N-acetyl-alpha-D-glucosaminouronate 4-epimerase: FORMB_06600.
4) UDP-N-acetyl-D-galactosamine => UDP-N-acetyl-D-galactosaminuronic acid. UDP-N-acetyl-D-galactosamine + 2 NAD+ + H2O <=> UDP-N-acetyl-D-galactosaminuronic acid + 2 NADH + 2 H+ (R06894, EC 1.1.1.-). Catalysed by UDP-N-acetyl-D-glucosamine/UDP-N-acetyl-D-galactosamine dehydrogenase: FORMB_06610.

Reaction sequence 4:
1) D-Glucose 1-phosphate => dTDP-glucose. Reaction R02328 (FORMB_06560), as in step 1 of reaction sequence 2.
2) dTDP-glucose => dTDP-4-oxo-6-deoxy-D-glucose. Reaction R06513 (FORMB_06570, FORMB_13030), as in step 2 of reaction sequence 2.
3) dTDP-4-oxo-6-deoxy-D-glucose => dTDP-4-amino-4,6-dideoxy-D-galactose. dTDP-4-amino-4,6-dideoxy-D-galactose + 2-Oxoglutarate <=> dTDP-4-oxo-6-deoxy-D-glucose + L-Glutamate (R04438, EC 2.6.1.59). Catalysed by dTDP-4-amino-4,6-dideoxygalactose transaminase: FORMB_06510.
4) dTDP-4-amino-4,6-dideoxy-D-galactose => dTDP-4-acetamido-4,6-dideoxy-alpha-D-galactose. Acetyl-CoA + dTDP-4-amino-4,6-dideoxy-D-galactose <=> CoA + dTDP-4-acetamido-4,6-dideoxy-alpha-D-galactose (R10142, EC 2.3.1.210). Catalysed by dTDP-4-amino-4,6-dideoxy-D-galactose acyltransferase: FORMB_06520.

Reaction sequence 5:
1) D-Fructose 6-phosphate <=> D-Mannose 6-phosphate. D-Mannose 6-phosphate <=> D-Fructose 6-phosphate (R00772, EC 5.3.1.8). Catalysed by mannose-6-phosphate isomerase: FORMB_02960, FORMB_03900.
2) D-Mannose 6-phosphate <=> D-Mannose 1-phosphate (R01818, EC 5.4.2.8). Catalysed by phosphomannomutase: FORMB_00760.
3) D-Mannose 1-phosphate => GDP-mannose. GTP + D-Mannose 1-phosphate <=> Diphosphate + GDP-mannose (R00885, EC 2.7.7.13). Catalysed by mannose-1-phosphate guanylyltransferase: FORMB_06920.

Reaction sequence 6:
1) UDP-glucose => UDP-glucuronate. UDP-glucose + H2O + 2 NAD+ <=> UDP-glucuronate + 2 NADH + 2 H+ (R00286, EC 1.1.1.22). Catalysed by UDPglucose 6-dehydrogenase: FORMB_06590.
2) UDP-glucuronate <=> UDP-D-galacturonate (R01385, EC 5.1.3.6). Catalysed by UDP-glucuronate 4-epimerase: FORMB_06580.

Reaction sequence 7:
1) UDP-N-acetyl-alpha-D-glucosamine <=> UDP-N-acetyl-D-mannosamine (R00420, EC 5.1.3.14). Catalysed by UDP-N-acetylglucosamine 2-epimerase (non-hydrolysing): FORMB_06540.
2) UDP-N-acetyl-D-mannosamine => UDP-N-acetyl-D-mannosaminouronate. UDP-N-acetyl-D-mannosamine + 2 NAD+ + H2O <=> UDP-N-acetyl-D-mannosaminouronate + 2 NADH + 2 H+ (R03317, EC 1.1.1.336). Catalysed by UDP-N-acetyl-D-mannosaminuronic acid dehydrogenase: FORMB_06530.

Reaction sequence 8 (genes listed for only part of it):
1) D-Fructose 6-phosphate => D-Glucosamine 6-phosphate. L-Glutamine + D-Fructose 6-phosphate <=> L-Glutamate + D-Glucosamine 6-phosphate (R00768, EC 2.6.1.16). Catalysed by glutamine---fructose-6-phosphate transaminase (isomerizing): FORMB_13870.
2) D-Glucosamine 6-phosphate => alpha-D-Glucosamine 1-phosphate. Reaction R02060. No gene is listed for this step.
3) alpha-D-Glucosamine 1-phosphate => N-Acetyl-alpha-D-glucosamine 1-phosphate. Reaction R05332. No gene is listed for this step.
4) N-Acetyl-alpha-D-glucosamine 1-phosphate => UDP-N-acetyl-alpha-D-glucosamine. Reaction R00416. No gene is listed for this step.
5) UDP-N-acetyl-alpha-D-glucosamine => UDP-N-acetyl-3-(1-carboxyvinyl)-D-glucosamine. Phosphoenolpyruvate + UDP-N-acetyl-alpha-D-glucosamine <=> UDP-N-acetyl-3-(1-carboxyvinyl)-D-glucosamine + Orthophosphate (R00660, EC 2.5.1.7). Catalysed by UDP-N-acetylglucosamine 1-carboxyvinyltransferase: FORMB_24500.
6) UDP-N-acetyl-3-(1-carboxyvinyl)-D-glucosamine => UDP-N-acetylmuramate. UDP-N-acetylmuramate + NAD+ <=> UDP-N-acetyl-3-(1-carboxyvinyl)-D-glucosamine + NADH + H+ (R03191, EC 1.3.1.98). Catalysed by UDP-N-acetylmuramate dehydrogenase: FORMB_05770. Alternatively: UDP-N-acetylmuramate + NADP+ <=> UDP-N-acetyl-3-(1-carboxyvinyl)-D-glucosamine + NADPH + H+ (R03192, EC 1.3.1.98). Catalysed by UDP-N-acetylmuramate dehydrogenase: FORMB_05770.

Reaction sequence 9 (genes listed for only part of it):
1) alpha-D-Glucose => alpha-D-Glucose 6-phosphate. Polyphosphate + alpha-D-Glucose <=> Polyphosphate + alpha-D-Glucose 6-phosphate (R02189, EC 2.7.1.63). Catalysed by polyphosphate glucokinase: FORMB_01370.
2) alpha-D-Glucose 6-phosphate => D-Glucose 1-phosphate. D-Glucose 1-phosphate <=> alpha-D-Glucose 6-phosphate (R00959, EC 5.4.2.2). Catalysed by phosphoglucomutase: FORMB_23780.
3) D-Glucose 1-phosphate => UDP-glucose. Reaction R00289. No gene is listed for this step.

Further reactions:
* UDP-N-acetyl-alpha-D-glucosamine => UDP-2-acetamido-2,6-dideoxy-beta-L-arabino-hexos-4-ulose. UDP-N-acetyl-alpha-D-glucosamine <=> UDP-2-acetamido-2,6-dideoxy-beta-L-arabino-hexos-4-ulose + H2O (R09697, EC 4.2.1.115). Catalysed by UDP-N-acetylglucosamine 4,6-dehydratase: FORMB_12850.
* 2,4-Bis(acetamido)-2,4,6-trideoxy-beta-L-altropyranose => Pseudaminic acid. 2,4-Bis(acetamido)-2,4,6-trideoxy-beta-L-altropyranose + Phosphoenolpyruvate + H2O <=> Pseudaminic acid + Orthophosphate (R09841, EC 2.5.1.97). Catalysed by pseudaminic acid synthase: FORMB_12950.
* UDP-2-acetamido-2-deoxy-alpha-D-ribo-hex-3-uluronate => UDP-2-acetamido-3-amino-2,3-dideoxy-alpha-D-glucuronate. UDP-2-acetamido-2-deoxy-alpha-D-ribo-hex-3-uluronate + L-Glutamate <=> UDP-2-acetamido-3-amino-2,3-dideoxy-alpha-D-glucuronate + 2-Oxoglutarate (R10141, EC 2.6.1.98). Catalysed by UDP-2-acetamido-2-deoxy-ribo-hexuluronate aminotransferase: FORMB_10020.
* 1,6-Anhydro-N-acetyl-beta-muramate => N-Acetylmuramic acid 6-phosphate. ATP + 1,6-Anhydro-N-acetyl-beta-muramate + H2O <=> ADP + N-Acetylmuramic acid 6-phosphate (R12755, EC 2.7.1.170). Catalysed by anhydro-N-acetylmuramic acid kinase: FORMB_17970.
* UDP-glucose <=> UDP-alpha-D-galactose (R00291, EC 5.1.3.2). Catalysed by UDP-glucose 4-epimerase: FORMB_19280.
* alpha-D-Glucose 6-phosphate <=> D-Fructose 6-phosphate (R13199, EC 5.3.1.9). Catalysed by glucose-6-phosphate isomerase: FORMB_15410.

This pathway is Biosynthesis of nucleotide sugars - Formosa sp. Hel1_33_131.
KEGG pathway for01250
Class: Pathway map

Modules complete in this genome:
* CMP-KDO biosynthesis, ribulose-5P => CMP-KDO (M00063)
* dTDP-L-Rha biosynthesis, Glc-1P => dTDP-L-Rha (M00793)
* UDP-GalNAcA biosynthesis, UDP-GlcNAc => UDP-GalNAcA (M01036)
* UDP-GlcA/GalA biosynthesis, UDP-Glc => UDP-GlcA => UDP-GalA (M00999)
* UDP-ManNAcA biosynthesis, UDP-GlcNAc => UDP-ManNAcA (M01014)
* dTDP-D-Fuc4NAc biosynthesis, Glc-1P => dTDP-D-Fuc4NAc (M01025)
* GDP-Man biosynthesis, Fru-6P => GDP-Man (M01000)
